AGORA2 Escherichia coli B7A: Pyrimidine synthesis
Organism: Escherichia coli B7A
23 reactions and 29 genes.

1. Carbamoyl-Phosphate Synthase (Glutamine-Hydrolysing) (CBPS), EC 6.3.5.5
   2 ATP + L-glutamine + H2O + Bicarbonate -> 2 ADP + Carbamoyl phosphate + L-glutamate + 2 H+ + phosphate  (cytosol)
   Genes: L960_RS11660 and L960_RS11665
   Rhea 18636; KEGG R00575; MetaNetX MNXR96485

2. aspartate carbamoyltransferase (ASPCT), EC 2.1.3.2
   L-aspartate + Carbamoyl phosphate -> N-Carbamoyl-L-aspartate + H+ + phosphate  (cytosol)
   Genes: L960_RS12720 or L960_RS12725
   Rhea 20016; KEGG R01397; MetaNetX MNXR96080

3. Dihydroorotase (DHORTS), EC 3.5.2.3
   (S)-dihydroorotate + H2O <-> N-Carbamoyl-L-aspartate + H+  (cytosol)
   Genes: L960_RS01345 or WP_000126556.1
   Rhea 24299; KEGG R01993; MetaNetX MNXR97428

4. CTP Synthase (Glutamine) (CTPS2), EC 6.3.4.2
   ATP + L-glutamine + H2O + UTP -> ADP + CTP + L-glutamate + 2 H+ + phosphate  (cytosol)
   Genes: L960_RS20900 or (WP_000207685.1 or L960_RS18530)
   Rhea 26429; KEGG R00573; MetaNetX MNXR96945

5. dihydoorotic acid dehydrogenase (quinone8) (DHORD2), EC 1.3.5.2
   (S)-dihydroorotate + Ubiquinone-8 -> Orotate + Ubiquinol-8  (cytosol)
   Genes: L960_RS00350
   MetaNetX MNXR68704

6. Orotidine-5-phosphate pyrophosphate phosphoribosyltransferase (OROTPT), EC 2.4.2.10
   Orotate + 5-Phospho-alpha-D-ribose 1-diphosphate -> Orotidine 5-phosphate + Diphosphate  (cytosol)
   Genes: (WP_000806161.1 or L960_RS16135) or (L960_RS23645 or WP_000334220.1)
   MetaNetX MNXR69599

7. Orotidine-5-Phosphate Decarboxylase (OMPDC), EC 4.1.1.23
   H+ + Orotidine 5-phosphate -> CO2 + UMP  (cytosol)
   Genes: L960_RS02735 or WP_000176278.1
   Rhea 11599; KEGG R00965; MetaNetX MNXR102190

8. dihydroorotic acid (menaquinone-8) (DHORD5), EC 1.3.5.2
   (S)-dihydroorotate + Menaquinone 8 -> Menaquinol 8 + Orotate  (cytosol)
   Genes: L960_RS00350
   MetaNetX MNXR26702

9. Uridine Kinase (ATP:Uridine) (URIK1), EC 2.7.1.213, 2.7.1.48
   ATP + Uridine -> ADP + H+ + UMP  (cytosol)
   Genes: L960_RS06795 or WP_001295424.1 or (L960_RS20780 or WP_000808376.1)
   KEGG R00964; MetaNetX MNXR105162

10. cytidine kinase (dCTP:Cytidine) (URIK10), EC 2.7.1.48
   Cytidine + dCTP -> CMP + dCDP + H+  (cytosol)
   Genes: L960_RS06795 or (WP_000808376.1 or L960_RS20780)
   MetaNetX MNXR73903

11. cytidine kinase (dUTP:Cytidine) (URIK11), EC 2.7.1.48
   Cytidine + dUTP -> CMP + dUDP + H+  (cytosol)
   Genes: L960_RS06795 or (WP_000808376.1 or L960_RS20780)
   MetaNetX MNXR73904

12. cytidine kinase (dATP:Cytidine) (URIK12), EC 2.7.1.48
   Cytidine + dATP -> CMP + dADP + H+  (cytosol)
   Genes: L960_RS06795 or (WP_000808376.1 or L960_RS20780)
   MetaNetX MNXR59265

13. cytidine kinase (dGTP:Cytidine) (URIK13), EC 2.7.1.48
   Cytidine + dGTP -> CMP + dGDP + H+  (cytosol)
   Genes: L960_RS06795 or (WP_000808376.1 or L960_RS20780)
   MetaNetX MNXR73843

14. cytidine kinase (dTTP:Cytidine) (URIK14), EC 2.7.1.48
   Cytidine + dTTP -> CMP + dTDP + H+  (cytosol)
   Genes: L960_RS06795 or (WP_000808376.1 or L960_RS20780)
   MetaNetX MNXR73844

15. uridine kinase (GTP:Uridine) (URIK2), EC 2.7.1.48
   GTP + Uridine -> GDP + H+ + UMP  (cytosol)
   Genes: L960_RS06795 or WP_001295424.1 or (L960_RS20780 or WP_000808376.1)
   KEGG R00968; MetaNetX MNXR105163

16. uridine kinase (ITP:Uridine) (URIK3), EC 2.7.1.48
   ITP(3-) + Uridine -> H+ + IDP(3-) + UMP  (cytosol)
   Genes: L960_RS06795 or WP_001295424.1 or (L960_RS20780 or WP_000808376.1)
   KEGG R00970; MetaNetX MNXR105164

17. uridine kinase (UTP:Uridine) (URIK4), EC 2.7.1.48
   Uridine + UTP -> H+ + UDP + UMP  (cytosol)
   Genes: L960_RS06795 or (WP_000808376.1 or L960_RS20780)
   MetaNetX MNXR73712

18. uridine kinase (dCTP:Uridine) (URIK5), EC 2.7.1.48
   dCTP + Uridine -> dCDP + H+ + UMP  (cytosol)
   Genes: L960_RS06795 or (WP_000808376.1 or L960_RS20780)
   MetaNetX MNXR73895

19. uridine kinase (dUTP:Uridine) (URIK6), EC 2.7.1.48
   dUTP + Uridine -> dUDP + H+ + UMP  (cytosol)
   Genes: L960_RS06795 or (L960_RS20780 or WP_000808376.1)
   MetaNetX MNXR73896

20. uridine kinase (dATP:Uridine) (URIK7), EC 2.7.1.48
   dATP + Uridine -> dADP + H+ + UMP  (cytosol)
   Genes: L960_RS06795 or (L960_RS20780 or WP_000808376.1)
   MetaNetX MNXR59266

21. uridine kinase (dGTP:Uridine) (URIK8), EC 2.7.1.48
   dGTP + Uridine -> dGDP + H+ + UMP  (cytosol)
   Genes: L960_RS06795 or (WP_000808376.1 or L960_RS20780)
   MetaNetX MNXR73814

22. uridine kinase (dTTP:Uridine) (URIK9), EC 2.7.1.48
   dTTP + Uridine -> dTDP + H+ + UMP  (cytosol)
   Genes: L960_RS06795 or (L960_RS20780 or WP_000808376.1)
   MetaNetX MNXR73845

23. yUMP synthetase (YUMPS), EC 4.2.1.70
   alpha-D-Ribose 5-phosphate + uracil <-> H2O + Pseudouridine 5-phosphate  (cytosol)
   Genes: (L960_RS18560 and L960_RS23615) or (L960_RS24260 and L960_RS11525 and (L960_RS01465 or WP_000846343.1) and L960_RS21660 and L960_RS02050 and L960_RS02645)
   MetaNetX MNXR70083

Genes: L960_RS12720, L960_RS12725, L960_RS11660, L960_RS11665, L960_RS20900, WP_000207685.1, L960_RS18530, L960_RS00350, L960_RS01345, WP_000126556.1, L960_RS02735, WP_000176278.1, WP_000806161.1, L960_RS16135, L960_RS23645, WP_000334220.1, L960_RS06795, WP_001295424.1, L960_RS20780, WP_000808376.1, L960_RS18560, L960_RS23615, L960_RS24260, L960_RS11525, L960_RS01465, WP_000846343.1, L960_RS21660, L960_RS02050, L960_RS02645